One subsystem of Path2Models BMID000000142367, a genome-scale metabolic model of Escherichia coli O18:K1:H7 (strain IHE3034 / ExPEC): 33 reactions and 45 genes.
The model assigns no subsystems; reactions are grouped by the KEGG pathway of their KEGG reaction, so a group may be only a fragment of its pathway. Arrows are two-way because the pipeline did not curate directions.

1. alpha-D-Glucose 6-phosphate ketol-isomerase, EC 5.3.1.9
   beta-D-fructofuranose 6-phosphate(2-) <-> alpha-D-glucose 6-phosphate(2-)  (intracellular)
   Genes: ECOK1_4510 or MetaCyc_GI9T_4508_MONOMER

2. alpha-D-Glucose 1-phosphate 1,6-phosphomutase, EC 5.4.2.10, 5.4.2.2, 5.4.2.5, 5.4.2.6, 5.4.2.8
   alpha-D-glucose 6-phosphate(2-) <-> alpha-D-glucose 1-phosphate(2-)  (intracellular)
   Genes: ECOK1_0699 or MetaCyc_GI9T_699_MONOMER

3. UTP:alpha-D-glucose-1-phosphate uridylyltransferase, EC 2.7.7.9
   H(+) + diphosphate(3-) + UDP-D-glucose(2-) <-> H(+) + UTP (3-) + alpha-D-glucose 1-phosphate(2-)  (intracellular)
   Genes: ECOK1_1390 or ECOK1_2270 or MetaCyc_GI9T_1390_MONOMER

4. UDP-glucose glucophosphohydrolase, EC 3.6.1.45, 3.6.1.8, 3.6.1.9
   H2O + UDP-D-glucose(2-) <-> 2 H(+) + UMP(2-) + alpha-D-glucose 1-phosphate(2-)  (intracellular)
   Genes: ECOK1_3155

5. ATP:alpha-D-glucose-1-phosphate adenylyltransferase, EC 2.7.7.27
   H(+) + ATP + alpha-D-glucose 1-phosphate(2-) <-> diphosphate(3-) + ADP-D-glucose  (intracellular)
   Genes: ECOK1_3855 or MetaCyc_GI9T_3853_MONOMER

6. ADP-glucose:1,4-alpha-D-glucan 4-alpha-D-glucosyltransferase, EC 2.4.1.21
   linear maltodextrin + ADP <-> ADP-D-glucose + linear maltodextrin  (intracellular)
   Genes: ECOK1_3854

7. 1,4-alpha-D-Glucan:1,4-alpha-D-glucan 6-alpha-D-(1,4-alpha-D-glucano)-transferase, EC 2.4.1.18
   linear maltodextrin <-> starch  (intracellular)
   Genes: ECOK1_3857

8. 1,4-alpha-D-Glucan glucanohydrolase, EC 3.2.1.1
   starch <-> starch + H2O  (intracellular)
   Genes: ECOK1_2045 or ECOK1_4018

9. 1,4-alpha-D-Glucan:orthophosphate alpha-D-glucosyltransferase, EC 2.4.1.1
   linear maltodextrin + alpha-D-glucose 1-phosphate(2-) <-> starch + phosphate  (intracellular)
   Genes: ECOK1_3832 or ECOK1_3853

10. R09995
   alpha,alpha-trehalose <-> starch  (intracellular)
   Genes: ECOK1_3856

11. 1,4-alpha-D-Glucan:1,4-alpha-D-glucan 4-alpha-D-glycosyltransferase, EC 2.4.1.25
   maltose <-> D-glucopyranose + linear maltodextrin  (intracellular)
   Genes: ECOK1_3831 or ECOK1_0383

12. alpha,alpha-trehalose glucohydrolase, EC 3.2.1.28
   alpha,alpha-trehalose + H2O <-> 2 D-glucopyranose  (intracellular)
   Genes: ECOK1_1348 or ECOK1_3959

13. alpha,alpha-Trehalose-6-phosphate phosphoglucohydrolase, EC 3.2.1.122, 3.2.1.93
   H2O + alpha,alpha-trehalose 6-phosphate(2-) <-> D-glucopyranose + beta-D-glucose 6-phosphate(2-)  (intracellular)
   Genes: ECOK1_4756

14. beta-D-Glucose 1-phosphate 1,6-phosphomutase, EC 5.4.2.6
   beta-D-glucose 1-phosphate(2-) <-> beta-D-glucose 6-phosphate(2-)  (intracellular)
   Genes: ECOK1_1532 or MetaCyc_GI9T_1532_MONOMER

15. sucrose:phosphate alpha-D-glucosyltransferase, EC 2.4.1.7
   sucrose + phosphate <-> beta-D-fructofuranose + alpha-D-glucose 1-phosphate(2-)  (intracellular)
   Genes: ECOK1_1524

16. ATP:D-fructose 6-phosphotransferase, EC 2.7.1.1, 2.7.1.4
   H(+) + ADP + beta-D-fructofuranose 6-phosphate(2-) <-> beta-D-fructofuranose + ATP  (intracellular)
   Genes: ECOK1_0374 or ECOK1_4099 or MetaCyc_GI9T_374_MONOMER

17. sucrose alpha-glucohydrolase, EC 3.2.1.20, 3.2.1.21, 3.2.1.22, 3.2.1.26, 3.2.1.48
   sucrose + H2O <-> beta-D-fructofuranose + alpha-D-glucose  (intracellular)
   Genes: ECOK1_0383

18. ATP:alpha-D-glucose 6-phosphotransferase, EC 2.7.1.1, 2.7.1.2
   H(+) + alpha-D-glucose 6-phosphate(2-) + ADP <-> ATP + alpha-D-glucose  (intracellular)
   Genes: ECOK1_2704

19. D-Glucoside glucohydrolase, EC 3.2.1.21
   H2O + D-glucoside <-> a primary alcohol + alpha-D-glucose  (intracellular)
   Genes: ECOK1_2363

20. beta-D-glucuronoside glucuronosohydrolase, EC 3.2.1.31
   acceptor beta-D-glucuronoside + H2O <-> D-glucopyranuronate + a primary alcohol  (intracellular)
   Genes: ECOK1_1735

21. maltose glucohydrolase, EC 3.2.1.20
   maltose + H2O <-> 2 alpha-D-glucose  (intracellular)
   Genes: ECOK1_0383 or ECOK1_3831

22. alpha-D-Glucose 6-phosphate phosphohydrolase, EC 3.1.3.9
   H2O + alpha-D-glucose 6-phosphate(2-) <-> phosphate + alpha-D-glucose  (intracellular)
   Genes: ECOK1_2704

23. D-Glucose-1-phosphate:D-glucose-1-phosphate 6-phosphotransferase, EC 2.7.1.41
   alpha-D-glucose 1,6-bisphosphate(4-) + alpha-D-glucose <-> 2 alpha-D-glucose 1-phosphate(2-)  (intracellular)
   Genes: ECOK1_1054

24. UDPglucose:D-glucose-6-phosphate 1-alpha-D-glucosyltransferase, EC 2.4.1.15
   H(+) + UDP + alpha,alpha-trehalose 6-phosphate(2-) <-> alpha-D-glucose 6-phosphate(2-) + UDP-D-glucose(2-)  (intracellular)
   Genes: ECOK1_2012 or MetaCyc_GI9T_2012_MONOMER

25. UDP-glucose:NAD+ 6-oxidoreductase, EC 1.1.1.22
   H2O + UDP-D-glucose(2-) + 2 NAD(+) <-> 3 H(+) + 2 NADH(2-) + UDP-alpha-D-glucuronate(3-)  (intracellular)
   Genes: ECOK1_2258 or MetaCyc_GI9T_2258_MONOMER

26. UDP-glucose:glycogen 4-alpha-D-glucosyltransferase, EC 2.4.1.12
   UDP + Cellulose <-> UDP-D-glucose(2-) + Cellulose  (intracellular)
   Genes: ECOK1_3974

27. 1,4-beta-D-Glucan glucohydrolase, EC 3.2.1.21
   H2O + Cellulose <-> beta-D-glucose + Cellulose  (intracellular)
   Genes: ECOK1_2363

28. cellobiose glucohydrolase, EC 3.2.1.21
   H2O + cellobiose <-> 2 beta-D-glucose  (intracellular)
   Genes: ECOK1_2363

29. 1,4-(1,3;1,4)-beta-D-Glucan 4-glucanohydrolase, EC 3.2.1.4, 3.2.1.91
   H2O + Cellulose <-> cellobiose + Cellulose  (intracellular)
   Genes: ECOK1_3972

30. Pectin pectylhydrolase, EC 3.1.1.11
   H2O + a pectin <-> methanol + Pectate  (intracellular)
   Genes: ECOK1_0774

31. Trehalose-6-phosphate phosphohydrolase, EC 3.1.3.12
   H2O + alpha,alpha-trehalose 6-phosphate(2-) <-> alpha,alpha-trehalose + phosphate  (intracellular)
   Genes: ECOK1_2013 or MetaCyc_GI9T_2013_MONOMER

32. R02780, EC 2.7.1.69
   2 H(+) + alpha,alpha-trehalose 6-phosphate(2-) + Protein histidine <-> alpha,alpha-trehalose + Protein N(pi)-phospho-L-histidine  (intracellular)
   Genes: ECOK1_2734 or ECOK1_4757

33. Protein-N(pai)-phosphohistidine:sugar N(pai)-phosphotransferase, EC 2.7.1.69
   2 H(+) + maltose 6'-phosphate(2-) + Protein histidine <-> maltose + Protein N(pi)-phospho-L-histidine  (intracellular)
   Genes: ECOK1_1739 or ECOK1_2734 or ECOK1_3218

Genes: ECOK1_4510, MetaCyc_GI9T_4508_MONOMER, ECOK1_0699, MetaCyc_GI9T_699_MONOMER, ECOK1_2704, ECOK1_1735, ECOK1_1390, ECOK1_2270, MetaCyc_GI9T_1390_MONOMER, ECOK1_2258, MetaCyc_GI9T_2258_MONOMER, ECOK1_0774, ECOK1_0374, ECOK1_4099, MetaCyc_GI9T_374_MONOMER, ECOK1_3155, ECOK1_2363, ECOK1_0383, ECOK1_3972, ECOK1_3974, ECOK1_2012, MetaCyc_GI9T_2012_MONOMER, ECOK1_3855, MetaCyc_GI9T_3853_MONOMER, ECOK1_3857, ECOK1_2013, MetaCyc_GI9T_2013_MONOMER, ECOK1_1348, ECOK1_3959, ECOK1_4756, ECOK1_1532, MetaCyc_GI9T_1532_MONOMER, ECOK1_2045, ECOK1_4018, ECOK1_3831, ECOK1_3832, ECOK1_3853, ECOK1_3854, ECOK1_1524, ECOK1_2734, ECOK1_4757, ECOK1_1739, ECOK1_3218, ECOK1_3856, ECOK1_1054

Subsystem: Starch and sucrose metabolism